AGORA2 Escherichia coli KTE214: Nucleotide sugar metabolism
Organism: Escherichia coli KTE214
6 reactions and 21 genes.

1. GTP:alpha-D-glucose-1-phosphate guanylyltransferase
   D-Glucose 1-phosphate + GTP + H+ => GDP-glucose + Diphosphate  (cytosol)
   Genes: A173_RS15575 or A173_RS04185 or WP_000030749.1 or WP_000011621.1

2. CDP-3,6-dideoxy-D-glucose 2-epimerase
   CDP-3,6-dideoxy-D-glucose <=> CDP-3,6-dideoxy-D-mannose  (cytosol)
   Genes: WP_000866670.1 or WP_000734419.1 or A173_RS08765 or A173_RS23800

3. ADP:glucose-1-phosphate adenylyltransferase
   ADP + D-Glucose 1-phosphate + H+ <=> ADP alpha-D-glucoside(2-) + phosphate  (cytosol)
   Genes: WP_001090357.1

4. Glucose-1-Phosphate Thymidylyltransferase, EC 2.7.7.24
   dTTP + D-Glucose 1-phosphate + H+ => dTDP-glucose(2-) + Diphosphate  (cytosol)
   Genes: WP_000857504.1 or A173_RS09045 or WP_000676064.1 or A173_RS08720 or A173_RS17975 or A173_RS23785

5. DTDPglucose 4, 6-Dehydratase, EC 4.2.1.46
   dTDP-glucose(2-) => dTDP-4-dehydro-6-deoxy-alpha-D-glucose(2-) + H2O  (cytosol)
   Genes: A173_RS08710 or WP_001226625.1 or A173_RS23790 or WP_000699384.1

6. ATP:D-ribose-5-phosphate 1-phosphotransferase
   ATP + alpha-D-Ribose 5-phosphate <=> ADP + H+ + D-Ribose 1,5-bisphosphate  (cytosol)
   Genes: WP_000068076.1 or A173_RS13325

Genes: A173_RS15575, A173_RS04185, WP_000030749.1, WP_000011621.1, WP_000866670.1, WP_000734419.1, A173_RS08765, A173_RS23800, WP_001090357.1, WP_000857504.1, A173_RS09045, WP_000676064.1, A173_RS08720, A173_RS17975, A173_RS23785, WP_000068076.1, A173_RS13325, A173_RS08710, WP_001226625.1, A173_RS23790, WP_000699384.1